One subsystem of AGORA2 Escherichia coli KTE162, a genome-scale metabolic model of Escherichia coli KTE162, version 2.01: 16 reactions and 22 genes.

1. 3,4-Dihydroxy-2-butanone-4-phosphate synthase, EC 4.1.99.12
   D-ribulose 5-phosphate(2-) → 3,4-dihydroxy-2-butanone 4-phosphate + Formate + H+  (cytosol)
   Genes: 1182734.3.3539_6.peg
   MetaNetX MNXR26412

2. riboflavin synthase, EC 2.5.1.9
   4-(1-D-Ribitylamino)-5-aminouracil + 3,4-dihydroxy-2-butanone 4-phosphate → 6,7-Dimethyl-8-(1-D-ribityl)lumazine + 2 H2O + phosphate  (cytosol)
   Genes: 1182734.3.685_8.peg
   MetaNetX MNXR82301

3. riboflavin synthase, EC 2.5.1.9
   2 6,7-Dimethyl-8-(1-D-ribityl)lumazine → 4-(1-D-Ribitylamino)-5-aminouracil + Riboflavin  (cytosol)
   Genes: 1182734.3.1954_10.peg
   MetaNetX MNXR84099

4. CTP:riboflavin 5-phosphotransferase
   CTP + Riboflavin ⇌ CDP + FMN + H+  (cytosol)
   Genes: WP_001296434.1

5. Acid Phosphatase (FMN), EC 3.1.3.2
   FMN + H2O → phosphate + Riboflavin  (cytosol)
   Genes: WP_000114251.1
   MetaNetX MNXR68280

6. Riboflavin Kinase, EC 2.7.1.26
   ATP + Riboflavin → ADP + FMN + H+  (cytosol)
   Genes: 1182734.3.164_19_17.peg
   KEGG R00549; MetaNetX MNXR103429

7. FMN Adenylyltransferase, EC 2.7.7.2
   ATP + FMN + H+ → FAD + Diphosphate  (cytosol)
   Genes: 1182734.3.164_19_17.peg
   Rhea 17240; KEGG R00161; MetaNetX MNXR95501

8. FMN reductase, EC 1.5.1.29
   FMN + H+ + NADH → Reduced FMN + NAD+  (cytosol)
   Genes: WP_001028098.1 or A31I_RS17540 or WP_001179444.1
   MetaNetX MNXR69003

9. diaminohydroxyphosphoribosylaminopryrimidine deaminase (25drapp), EC 3.5.4.26
   2,5-Diamino-6-(ribosylamino)-4-(3H)-pyrimidinone 5-phosphate + H2O + H+ → 5-Amino-6-(5-phosphoribosylamino)uracil + Ammonium  (cytosol)
   Genes: 1182734.3.684_2_5.peg

10. 5-amino-6-(5-phosphoribosylamino)uracil reductase, EC 1.1.1.193
   5-Amino-6-(5-phosphoribosylamino)uracil + H+ + NADPH → 5-Amino-6-(5-phosphoribitylamino)uracil + NADP+  (cytosol)
   Genes: 1182734.3.684_2_5.peg
   MetaNetX MNXR745

11. pyrimidine phosphatase, EC 3.1.3.-
   5-Amino-6-(5-phosphoribitylamino)uracil + H2O → 4-(1-D-Ribitylamino)-5-aminouracil + phosphate  (cytosol)
   Genes: WP_001296149.1
   MetaNetX MNXR4352

12. Ferroxidase, EC 1.16.3.1
   4 Fe2+ + 4 H+ + O2 → 4 Fe3+ + 2 H2O  (cytosol)
   Genes: A31I_RS18150
   MetaNetX MNXR2250

13. GTP cyclohydrolase II, EC 3.5.4.25
   GTP + 3 H2O → 2,5-Diamino-6-hydroxy-4-(5-phosphoribosylamino)-pyrimidine + Formate + 2 H+ + Diphosphate  (cytosol)
   Genes: 1182734.3.1675.peg
   MetaNetX MNXR2835

14. diaminohydroxyphosphoribosylaminopyrimidine deaminase, EC 3.5.4.26
   2,5-Diamino-6-hydroxy-4-(5-phosphoribosylamino)-pyrimidine + H2O + H+ → 5-Amino-6-(5-phosphoribosylamino)uracil + Ammonium  (cytosol)
   Genes: (A31I_RS19990 and A31I_RS19990) or (A31I_RS07850 or WP_001296347.1)
   MetaNetX MNXR82287

15. GTP diphosphokinase, EC 2.7.6.5
   ATP + GTP → AMP + Guanosine 3-diphosphate 5-triphosphate + H+  (cytosol)
   Genes: A31I_RS08410 or A31I_RS03635 or WP_000226815.1
   MetaNetX MNXR69192

16. 5-Nucleotidase (dTMP), EC 3.1.3.35, 3.1.3.5, 3.1.3.89
   H2O + NMN → phosphate + N-Ribosylnicotinamide  (cytosol)
   Genes: (A31I_RS02085 or A31I_RS19665) or A31I_RS01415
   MetaNetX MNXR15016

Subsystem: Vitamin B2 metabolism